Pathway: Vancomycin resistance - Chlamydia trachomatis J/6276tet1
KEGG pathway ctjt01502
Organism: Chlamydia trachomatis J/6276tet1 (Prokaryotes > Bacteria > Chlamydiota > Chlamydia)
The steps and any description are KEGG's general ones. This genome's genes are matched to them by orthology.
Class: Human Diseases > Drug resistance: antimicrobial

Vancomycin (VCM) is a glycopeptide antibiotic agent that inhibits the synthesis of peptidolgycan in the production of bacterial cell walls. It is active in most Gram-positive bacteria and acts by binding to the D-Ala-D-Ala C-terminus of pentapeptide, thus blocking the addition of subunits to the peptidoglycan backbone. The resistance to VCM was first described among enterococci in the late 1980s in Europe. Subsequently, vancomycin-resistant enteococci (VRE) have been observed in many countries. The genes encoding resistance are carried on plasmids that can tranfer themselves from cell to cell and on tranponsons that can jump from plamids to the chromosome. Up to now, at least six resistance operon types are characterized, namely VanA, VanB, VanC, VanD, VanE and VanG. The VanA and VanB operons are detected on plasmids or in the chromosome, whereas the rest are found in the chromosome. In addition, Streptomyces, which is non-pathogenic, non-glycopeptide-producing actinomycete, also shows high-level resistance to VCM. In Streptomyces, novel genes (vanK and vanJ) are characterized with no counterparts found in the resistance clusters of pathogenic bacteria. The expression of vancomycin resistance pathway is induced by the VanS-VanR two component system, and D-Ala-D-Lac or D-Ala-D-Ser dipsipeptides are formed in place of D-Ala-D-Ala dipeptide. Thus, VCM cannot bind to pentadepsipeptide[D-Lac] or pentadepsipeptide[D-Ser]. The D-Ala-D-Lac variation shows high levels of resistance to VCM, especially in VanA type, wheras the D-Ala-D-Ser variation shows low levels of resistance. The modified pepidoglycan can interact with cross-linking enzymes (PBPs), thus cell wall is successfully formed.

Genes
  CTJTET1_04235: bifunctional D-alanyl-alanine synthetase A/UDP-N-acetylmuramate--L-alanine ligase [K01921; EC 6.3.2.4]
  CTJTET1_04205: UDP-N-acetylmuramoyl-tripeptide--D-alanyl-D-alanine ligase [K01929; EC 6.3.2.10]
  mraY (CTJTET1_04210): phospho-N-acetylmuramoyl-pentapeptide-transferase [K01000; EC 2.7.8.13]
  murG (CTJTET1_04230): undecaprenyldiphospho-muramoylpentapeptide beta-N-acetylglucosaminyltransferase [K02563; EC 2.4.1.227]
